A KEGG organism pathway
Organism: Spiroplasma sp. TU-14 (Prokaryotes > Bacteria > Mycoplasmatota > Spiroplasma)
Projected from a reference pathway through KEGG orthologs, so not all of it need apply to this organism.

## Reactions
L-Aspartate => L-Asparagine. ATP + L-Aspartate + Ammonia <=> AMP + Diphosphate + L-Asparagine (R00483, EC 6.3.1.1). Catalysed by aspartate--ammonia ligase: asnA (STU14_v1c00200).
L-Aspartate => N6-(1,2-Dicarboxyethyl)-AMP. GTP + IMP + L-Aspartate <=> GDP + Orthophosphate + N6-(1,2-Dicarboxyethyl)-AMP (R01135, EC 6.3.4.4). Catalysed by adenylosuccinate synthase: purA (STU14_v1c01700).
N6-(1,2-Dicarboxyethyl)-AMP => Fumarate. N6-(1,2-Dicarboxyethyl)-AMP <=> Fumarate + AMP (R01083, EC 4.3.2.2). Catalysed by adenylosuccinate lyase: purB (STU14_v1c01710).
L-Aspartate => N-Carbamoyl-L-aspartate. Carbamoyl phosphate + L-Aspartate <=> Orthophosphate + N-Carbamoyl-L-aspartate (R01397, EC 2.1.3.2). Catalysed by aspartate carbamoyltransferase catalytic subunit: pyrB (STU14_v1c06880).

This pathway is Alanine, aspartate and glutamate metabolism - Spiroplasma sp. TU-14.
KEGG pathway spit00250
Class: Metabolism > Amino acid metabolism
